One subsystem of SuL2_transposed_filled_constrained (YahyaFarooqi/AntiGEM), a genome-scale metabolic model of Bacillus subtilis subsp. subtilis str. 168: 9 reactions and 10 genes.
The model file names no subsystems; reactions are grouped by the subsystem or pathway that their identifiers have in BiGG, VMH, KEGG or MetaCyc, so a group may be only a fragment of its pathway.

1. Tetrahydrodipicolinate acetyltransferase, EC 2.3.1.-, 2.3.1.89
   Acetyl-CoA + H2O + 2,3,4,5-Tetrahydrodipicolinate → N Acetyl L 2 amino 6 oxopimelate + CoA  (cytosol)
   Genes: dapH [BSU14180]
   Rhea 13086, 13085; KEGG R04364; MetaNetX MNXR95864

2. Acetyl L L diaminopimelate aminotransferase
   N Acetyl L 2 amino 6 oxopimelate + L-Glutamate → N6 Acetyl LL 2 6 diaminopimelate + 2-Oxoglutarate  (cytosol)
   Genes: dapX [BSU14000]
   MetaNetX MNXR95903

3. N6 acetyl LL 2 6 diaminoheptanedioate amidohydrolase
   N6 Acetyl LL 2 6 diaminopimelate + H2O → LL-2,6-Diaminoheptanedioate + Acetate  (cytosol)
   Genes: dapI [BSU14190]
   MetaNetX MNXR95477

4. Imidazole glycerol 3 phosphate synthase, EC 4.1.3.-, 2.4.2.-
   L-Glutamine + 5-[(5-phospho-1-deoxyribulos-1-ylamino)methylideneamino]-1-(5-phosphoribosyl)imidazole-4-carboxamide → 5-Amino-1-(5-Phospho-D-ribosyl)imidazole-4-carboxamide + D-erythro-1-(Imidazol-4-yl)glycerol 3-phosphate + L-Glutamate + 2 H+  (cytosol)
   Genes: hisF [BSU34870]
   Rhea 24796, 24794; KEGG R04558; MetaNetX MNXR100811

5. Imidazoleglycerol phosphate dehydratase, EC 4.2.1.19
   D-erythro-1-(Imidazol-4-yl)glycerol 3-phosphate + H+ → H2O + 3-(Imidazol-4-yl)-2-oxopropyl phosphate  (cytosol)
   Genes: hisB [BSU34900]
   Rhea 11041, 11043; KEGG R03457; MetaNetX MNXR100813

6. Histidinol phosphate transaminase, EC 2.6.1.9
   L-Glutamate + 3-(Imidazol-4-yl)-2-oxopropyl phosphate → 2-Oxoglutarate + H+ + L-Histidinol phosphate  (cytosol)
   Genes: hisH [BSU34890] or hisC [BSU22620]
   Rhea 23747, 23745; KEGG R03243; MetaNetX MNXR95852

7. Ornithine transacetylase, EC 2.3.1.35
   N2-Acetyl-L-ornithine + L-Glutamate → N-Acetyl-L-glutamate + L Ornithine  (cytosol)
   Genes: argJ [BSU11200]
   Rhea 15349, 15350; KEGG R02282; MetaNetX MNXR102221

8. Ornithine carbamoyltransferase, EC 2.1.3.3
   Carbamoyl phosphate + L Ornithine → L-Citrulline + H+ + Phosphate  (cytosol)
   Genes: argF [BSU11250]
   Rhea 19514, 19516; KEGG R01398; MetaNetX MNXR102137

9. Phosphoribosyl AMP cyclohydrolase, EC 3.5.4.19
   H2O + H+ + 1-(5-Phosphoribosyl)-AMP → 1-(5-Phosphoribosyl)-5-[(5-phosphoribosylamino)methylideneamino]imidazole-4-carboxamide  (cytosol)
   Genes: hisIE [BSU34860]
   Rhea 20049, 20050; KEGG R04037; MetaNetX MNXR103154

Genes: dapH, dapX, dapI, hisH, hisC, hisF, hisB, argJ, argF, hisIE

Subsystem: Amino acids and related molecules